SRR9206185.asm1 (Gibbons-Lab/2021_microbiome_course_data): Alginate biosynthesis
Organism: an organism or community that the file does not name
4 reactions and 2 genes.
The model file names no subsystems; reactions are grouped by the subsystem or pathway that their identifiers have in BiGG, VMH, KEGG or MetaCyc, so a group may be only a fragment of its pathway.

1. GDP mannose 6 dehydrogenase (GDPMANNDH)
   GDP-D-mannose + H2O + 2 Nicotinamide adenine dinucleotide => GDP D mannuronate + 3 H+ + 2 Nicotinamide adenine dinucleotide - reduced  (cytosol)
   Genes: k141_54_98

2. Prealginate biosynthesis from KT2440 (PALGSKT)
   5 GDP D mannuronate [cytosol] + H2O [cytosol] => 5 GDP [cytosol] + 5 H+ [periplasm] + Prealginate KT2440 beta 1 4 linked copolymers of beta D mannuronic acid 5 units [periplasm]

3. O Acetylation of Alginate  5 units   acetyl coa dependent (ALGAC5)
   5 Acetyl-CoA [cytosol] + Prealginate KT2440 beta 1 4 linked copolymers of beta D mannuronic acid 5 units [periplasm] => Alginate 5 units of D mannuronate completelly acetylated [periplasm] + 5 Coenzyme A [cytosol]
   Genes: k141_119_14

4. Alginate secretion  AlgE dependent (ALGSex6)
   Alginate 5 units of D mannuronate completelly acetylated [periplasm] => Alginate 5 units of D mannuronate completelly acetylated [extracellular space]

Genes: k141_119_14, k141_54_98